One subsystem of AGORA2 Brachyspira pilosicoli P43 6 78, a genome-scale metabolic model of Brachyspira pilosicoli P43 6 78, version 2.01: 7 reactions and 7 genes.

1. UDP-apiose:apigenin 7-O-beta-D-glucoside 2-O-beta-D-apiofuranosyltransferase
   Apigenin 7-O-beta-D-glucoside + UDP-apiose <-> Apigenin 7-O-[beta-D-apiosyl-(1->2)-beta-D-glucoside] + H+ + UDP  (cytosol)
   Genes: BPP43_RS09530

2. ATP:L-arabinose 1-phosphotransferase
   L-arabinose + ATP <-> ADP + beta-L-Arabinose 1-phosphate  (cytosol)
   Genes: BPP43_RS02245

3. a-galactosidase (stachyose), EC 3.2.1.22
   H2O + Stachyose <-> D-Galactose + Raffinose  (cytosol)
   Genes: BPP43_RS01690 or WP_015273961.1 or BPP43_RS01570
   MetaNetX MNXR35877

4. Raffinose galactohydrolase, EC 3.2.1.22
   H2O + Raffinose -> D-Galactose + Sucrose  (cytosol)
   Genes: BPP43_RS01570 or WP_015273961.1 or BPP43_RS01690
   MetaNetX MNXR32322

5. raffinose hydrolyzing enzyme, EC 3.2.1.26
   H2O + Raffinose -> D-Fructose + Melibiose  (cytosol)
   Genes: BPP43_RS09665
   MetaNetX MNXR84097

6. a-galactosidase (melibiose), EC 3.2.1.22
   H2O + Melibiose -> D-Galactose + D-glucose  (cytosol)
   Genes: BPP43_RS01570 or BPP43_RS01690 or WP_015273961.1
   MetaNetX MNXR93706

7. Vicianin hydrolase
   Benzaldehyde cyanohydrin + Vicianose <-> H2O + (R)-Vicianin  (cytosol)
   Genes: BPP43_RS01680

Genes: BPP43_RS09530, BPP43_RS02245, BPP43_RS01570, BPP43_RS01690, WP_015273961.1, BPP43_RS09665, BPP43_RS01680

Subsystem: Plant polysaccharide degradation